Selenocompound metabolism in Helicobacter cinaedi
Subsystem of 213.62 (emmamglass/Bacterial_Pathogens_GENRE_Database), a genome-scale metabolic model of Helicobacter cinaedi. It holds 9 reactions and 18 genes.
The model file names no subsystems; reactions are grouped by the subsystem or pathway that their identifiers have in BiGG, VMH, KEGG or MetaCyc, so a group may be only a fragment of its pathway.
Gene identifiers with a prefix, such as rpt:Rpal_0824, appear to be sequence matches in KEGG and can belong to other species.

reaction | equation | compartment | EC | gene rule | PMID
ATP:selenate adenylyltransferase | Selenate + ATP <=> PPi + Adenylylselenate | cytosol | 2.7.7.4 | rpt:Rpal_0824 or fpla:A4U99_03100 or mai:MICA_2054 or ckl:CKL_1795 or alc:OTEC02_13865 or bra:BRADO1063 or ccoi:YSU_00810 | -
Hydrogen selenide:NADP+ oxidoreductase | Selenite + 3 NADPH + 4 H+ <=> 3 H2O + 3 NADP + Selenide | cytosol | 1.8.1.-, 1.8.1.9 | hcp:HCN_1497 or mhad:B586_16720 or hcp:HCN_0054 or chy:CHY_0560 | -
Selenide,Water Dikinase | H2O + ATP + Selenide <=> Selenophosphate + Phosphate + AMP + H+ | cytosol | 2.7.9.3 | hcp:HCN_0890 | -
Selenocysteine synthase | L-Seryl-tRNA(Sec) + Selenophosphate <=> L-Selenocysteinyl-tRNA(Sec) + Phosphate + 2 H+ | cytosol | 2.9.1.1 | hcp:HCN_1654 | -
CHLREDRAFT_179884 aminotransferase-like protein [SP:A8JGE3_CHLRE] | Selenocysteine + AH2 <=> L-Alanine + Selenide + A | cytosol | 4.4.1.16 | fia:NA23_08315 | -
methaneselenol:NADP+ oxidoreductase | Methylselenic acid + 2 NADPH + 3 H+ <=> Methaneselenol + 2 H2O + 2 NADP | cytosol | 1.8.1.9 | hcp:HCN_1497 or mhad:B586_16720 or hcp:HCN_0054 or chy:CHY_0560 | -
Selenocystathionine L-homocysteine-lyase (deaminating) | Selenocystathionine + H2O <=> NH3 + Pyruvate + Selenohomocysteine | cytosol | 4.4.1.8 | hcb:HCBAA847_0795 | -
5-methyltetrahydropteroyltri-L-glutamate:L-selenohomocysteine Se-methyltransferase | Selenohomocysteine + 5-Methyltetrahydropteroyltri-L-glutamate <=> Tetrahydropteroyltri-L-glutamate + Selenomethionine | cytosol | 2.1.1.13, 2.1.1.14 | hcb:HCBAA847_1945 or daa:AKL17_2636 | -
Selenomethionine:tRNAMet ligase (AMP-forming) | ATP + 2 H+ + Selenomethionine + tRNA(Met) <=> Selenomethionyl-tRNA(Met) + PPi + AMP | cytosol | 6.1.1.10 | hcp:HCN_0421 | -

Genes: hcp:HCN_0890, rpt:Rpal_0824, fpla:A4U99_03100, mai:MICA_2054, ckl:CKL_1795, alc:OTEC02_13865, bra:BRADO1063, ccoi:YSU_00810, hcp:HCN_0421, hcp:HCN_1497, mhad:B586_16720, hcp:HCN_0054, chy:CHY_0560, fia:NA23_08315, hcp:HCN_1654, hcb:HCBAA847_1945, daa:AKL17_2636, hcb:HCBAA847_0795